Cardiolipin Biosynthesis CL(18:1(11Z)/18:2(9Z,12Z)/18:2(9Z,12Z)/22:5(7Z,10Z,13Z,16Z,19Z)) (SMP0094165, PW095186)

Organism: Rattus norvegicus
Category: Metabolic

Description
Cardiolipin (CL) is an important component of the inner mitochondrial membrane where it constitutes about 20% of the total lipid composition. It is essential for the optimal function of numerous enzymes that are involved in mitochondrial energy metabolism (Wikipedia). Cardiolipin biosynthesis occurs mainly in the mitochondria, but there also exists an alternative synthesis route for CDP-diacylglycerol that takes place in the endoplasmic reticulum. This second route may supplement this pathway. All membrane-localized enzymes are coloured dark green in the image. First, dihydroxyacetone phosphate (or glycerone phosphate) from glycolysis is used by the cytosolic enzyme glycerol-3-phosphate dehydrogenase [NAD(+)] to synthesize sn-glycerol 3-phosphate. Second, the mitochondrial outer membrane enzyme glycerol-3-phosphate acyltransferase esterifies an acyl-group to the sn-1 position of sn-glycerol 3-phosphate to form 1-acyl-sn-glycerol 3-phosphate (lysophosphatidic acid or LPA). Third, the enzyme 1-acyl-sn-glycerol-3-phosphate acyltransferase converts LPA into phosphatidic acid (PA or 1,2-diacyl-sn-glycerol 3-phosphate) by esterifying an acyl-group to the sn-2 position of the glycerol backbone. PA is then transferred to the inner mitochondrial membrane to continue cardiolipin synthesis. Fourth, magnesium-dependent phosphatidate cytidylyltransferase catalyzes the conversion of PA into CDP-diacylglycerol. Fifth, CDP-diacylglycerol--glycerol-3-phosphate 3-phosphatidyltransferase synthesizes phosphatidylglycerophosphate (PGP). Sixth, phosphatidylglycerophosphatase and protein-tyrosine phosphatase dephosphorylates PGP to form phosphatidylglycerol (PG). Last, cardiolipin synthase catalyzes the synthesis of cardiolipin by transferring a phosphatidyl group from a second CDP-diacylglycerol to PG. It requires a divalent metal cation cofactor.

Reactions and transport
1. NADH + Dihydroxyacetone phosphate + Hydrogen Ion => NAD + Glycerol 3-phosphate; catalyst: Glycerol-3-phosphate dehydrogenase [NAD(+)], cytoplasmic (Gpd1l)
2. Glycerol 3-phosphate + cis-Vaccenoyl-CoA => Coenzyme A + LPA(18:1(11Z)/0:0); catalyst: Glycerol-3-phosphate acyltransferase 2, mitochondrial (Gpat2)
3. Linoleoyl-CoA + LPA(18:1(11Z)/0:0) => Coenzyme A + PA(18:1(11Z)/18:2(9Z,12Z)); catalyst: 1-acylglycerol-3-phosphate O-acyltransferase 1
4. Transport: PA(18:1(11Z)/18:2(9Z,12Z)) [Mitochondrial Outer Membrane] => PA(18:1(11Z)/18:2(9Z,12Z)) [Mitochondrial Inner Membrane]
5. PA(18:1(11Z)/18:2(9Z,12Z)) + Cytidine triphosphate => CDP-DG(18:1(11Z)/18:2(9Z,12Z)) + Pyrophosphate; catalyst: Phosphatidate cytidylyltransferase (Cds2); EC 2.7.7.41
6. CDP-DG(18:1(11Z)/18:2(9Z,12Z)) + Glycerol 3-phosphate => Cytidine monophosphate + PGP(18:1(11Z)/18:2(9Z,12Z)); catalyst: CDP-diacylglycerol--glycerol-3-phosphate 3-phosphatidyltransferase (Pgs1); EC 2.7.8.5
7. PGP(18:1(11Z)/18:2(9Z,12Z)) + Water => PG(18:1(11Z)/18:2(9Z,12Z)) + Phosphate; catalyst: Phosphatidylglycerophosphatase and protein-tyrosine phosphatase 1 (Ptpmt1)
8. CDP-DG(18:2(9Z,12Z)/22:5(7Z,10Z,13Z,16Z,19Z)) + PG(18:1(11Z)/18:2(9Z,12Z)) => Cytidine monophosphate + CL(18:1(11Z)/18:2(9Z,12Z)/18:2(9Z,12Z)/22:5(7Z,10Z,13Z,16Z,19Z)); catalyst: Cardiolipin synthase (CMP-forming) (Crls1)

Linked pathways
Glycolysis via Dihydroxyacetone phosphate

Proteins
Phosphatidate cytidylyltransferase (Cds2, G3V8W2); Phosphatidylglycerophosphatase and protein-tyrosine phosphatase 1 (Ptpmt1, G3V7B6); CDP-diacylglycerol--glycerol-3-phosphate 3-phosphatidyltransferase (Pgs1, D4A5W8); Cardiolipin synthase (CMP-forming) (Crls1, Q5U2V5); Glycerol-3-phosphate dehydrogenase [NAD(+)] (Gpd1l, D3ZAP9); Glycerol-3-phosphate acyltransferase 2, mitochondrial (Gpat2, D3ZI76); 1-acylglycerol-3-phosphate O-acyltransferase 1

Metabolites
CDP-DG(18:1(11Z)/18:2(9Z,12Z)); CDP-DG(18:2(9Z,12Z)/22:5(7Z,10Z,13Z,16Z,19Z)); CL(18:1(11Z)/18:2(9Z,12Z)/18:2(9Z,12Z)/22:5(7Z,10Z,13Z,16Z,19Z)); Coenzyme A; Cytidine monophosphate; Cytidine triphosphate; Dihydroxyacetone phosphate; Glycerol 3-phosphate; Hydrogen Ion; LPA(18:1(11Z)/0:0); Linoleoyl-CoA; NAD; NADH; PA(18:1(11Z)/18:2(9Z,12Z)); PG(18:1(11Z)/18:2(9Z,12Z)); PGP(18:1(11Z)/18:2(9Z,12Z)); Phosphate; Pyrophosphate; Water; cis-Vaccenoyl-CoA